ceramide degradation by alpha-oxidation in an organism or community that the file does not name
Subsystem of filtered-Reactions.tbl (DriesClose/Validation-PaRMMoSaHN), a genome-scale metabolic model of an organism or community that the file does not name. It holds 25 reactions and 3 genes.

reaction | equation | compartment | EC | gene rule | PMID
2,5-dioxopentanoate:NADP+ 5-oxidoreductase | H2O + NADP + 2,5-Dioxopentanoate <=> 2 H+ + 2-Oxoglutarate + NADPH | cytosol | 1.2.1.3, 1.1.1.70 | BPNJPA_01710 or BPNJPA_01715 or BPNJPA_14555 | -
Acetaldehyde:NAD+ oxidoreductase | H2O + NAD + Acetaldehyde => 2 H+ + NADH + Acetate | cytosol | 1.2.1.3, 1.1.1.70 | BPNJPA_01710 or BPNJPA_01715 or BPNJPA_14555 | -
3-aminopropanal:NAD+ oxidoreductase | 2 H+ + NADH + beta-Alanine <=> H2O + NAD + 3-Aminopropanal | cytosol | 1.2.1.3, 1.1.1.70 | BPNJPA_01710 or BPNJPA_01715 or BPNJPA_14555 | -
D-Glyceraldehyde:NAD+ oxidoreductase | H2O + NAD + D-Glyceraldehyde => 2 H+ + NADH + Glycerate | cytosol | 1.2.1.3, 1.1.1.70 | BPNJPA_01710 or BPNJPA_01715 or BPNJPA_14555 | -
4-Aminobutyraldehyde:NAD+ oxidoreductase | H2O + NADP + 4-Aminobutanal => 2 H+ + NADPH + GABA | cytosol | 1.2.1.3, 1.1.1.70 | BPNJPA_01710 or BPNJPA_01715 or BPNJPA_14555 | -
4-aminobutanal:NAD+ 1-oxidoreductase | H2O + NAD + 4-Aminobutanal => 2 H+ + NADH + GABA | cytosol | 1.2.1.3, 1.1.1.70 | BPNJPA_01710 or BPNJPA_01715 or BPNJPA_14555 | -
Indole-3-acetaldehyde:NAD+ oxidoreductase | H2O + NAD + Indoleacetaldehyde <=> 2 H+ + NADH + Indoleacetate | cytosol | 1.2.1.3, 1.1.1.70 | BPNJPA_01710 or BPNJPA_01715 or BPNJPA_14555 | -
2-Propyn-1-al:NAD+ oxidoreductase | H2O + NAD + 2-Propyn-1-al <=> 2 H+ + NADH + Propynoate | cytosol | 1.2.1.3, 1.1.1.70 | BPNJPA_01710 or BPNJPA_01715 or BPNJPA_14555 | -
D-Glucuronolactone:NAD+ oxidoreductase | 2 H2O + NAD + Glucurone => 3 H+ + NADH + D-Glucarate | cytosol | 1.2.1.3, 1.1.1.70 | BPNJPA_01710 or BPNJPA_01715 or BPNJPA_14555 | -
4-Trimethylammoniobutanal:NAD+ 1-oxidoreductase | H2O + NAD + 4-Trimethylammoniobutanal <=> 2 H+ + NADH + gamma-butyrobetaine | cytosol | 1.2.1.3, 1.1.1.70 | BPNJPA_01710 or BPNJPA_01715 or BPNJPA_14555 | -
3,4-Dihydroxyphenylacetaldehyde:NAD+ oxidoreductase | H2O + NAD + Protocatechuatealdehyde <=> 2 H+ + NADH + Homoprotocatechuate | cytosol | 1.2.1.3, 1.1.1.70 | BPNJPA_01710 or BPNJPA_01715 or BPNJPA_14555 | -
(S)-Methylmalonate semialdehyde:NAD+ oxidoreductase | H2O + NAD + 3-Oxo-2-methylpropanoate <=> 2 H+ + NADH + Methylmalonate | cytosol | 1.2.1.3, 1.1.1.70 | BPNJPA_01710 or BPNJPA_01715 or BPNJPA_14555 | -
Imidazole acetaldehyde:NAD+ oxidoreductase | H2O + NAD + Imidazole acetaldehyde <=> 2 H+ + NADH + 4-Imidazoleacetate | cytosol | 1.2.1.3, 1.1.1.70 | BPNJPA_01710 or BPNJPA_01715 or BPNJPA_14555 | -
3alpha,7alpha-Dihydroxy-5beta-cholestan-26-al:NAD+ oxidoreductase | H2O + NAD + 3alpha,7alpha-Dihydroxy-5beta-cholestan-26-al <=> 2 H+ + NADH + 3alpha,7alpha-Dihydroxy-5beta-cholestanate | cytosol | 1.2.1.3, 1.1.1.70 | BPNJPA_01710 or BPNJPA_01715 or BPNJPA_14555 | -
3,4-Dihydroxymandelaldehyde:NAD+ oxidoreductase | H2O + NAD + 3,4-Dihydroxymandelaldehyde <=> 2 H+ + NADH + Dihydroxymandelic acid | cytosol | 1.2.1.3, 1.1.1.70 | BPNJPA_01710 or BPNJPA_01715 or BPNJPA_14555 | -
3-Methoxy-4-hydroxyphenylglycolaldehyde:NAD+ oxidoreductase | H2O + NAD + 3-Methoxy-4-hydroxyphenylglycolaldehyde <=> 2 H+ + NADH + Vanillylmandelic acid | cytosol | 1.2.1.3, 1.1.1.70 | BPNJPA_01710 or BPNJPA_01715 or BPNJPA_14555 | -
5-Hydroxyindoleacetaldehyde:NAD+ oxidoreductase | H2O + NAD + 5-Hydroxyindoleacetaldehyde <=> 2 H+ + NADH + 5-Hydroxyindoleacetate | cytosol | 1.2.1.3, 1.1.1.70 | BPNJPA_01710 or BPNJPA_01715 or BPNJPA_14555 | -
N4-Acetylaminobutanal:NAD+ oxidoreductase | H2O + NAD + N4-Acetylaminobutanal <=> 2 H+ + NADH + 4-Acetamidobutanoate | cytosol | 1.2.1.3, 1.1.1.70 | BPNJPA_01710 or BPNJPA_01715 or BPNJPA_14555 | -
Chloroacetaldehyde:NAD+ oxidoreductase | H2O + NAD + 2-Chloroethanal <=> 2 H+ + NADH + Chloroacetic acid | cytosol | 1.2.1.3, 1.1.1.70 | BPNJPA_01710 or BPNJPA_01715 or BPNJPA_14555 | -
Aldehyde:NAD+ oxidoreductase | H2O + NAD + Perillaldehyde <=> 2 H+ + NADH + Perillic acid | cytosol | 1.2.1.3, 1.1.1.70 | BPNJPA_01710 or BPNJPA_01715 or BPNJPA_14555 | -
1-octanal dehydrogenase (NAD+) | H2O + NAD + octanal <=> 2 H+ + NADH + octanoate | cytosol | 1.2.1.3, 1.1.1.70 | BPNJPA_01710 or BPNJPA_01715 or BPNJPA_14555 | -
fatty aldehyde dehydrogenase | H2O + NAD + 1-Octanal <=> 2 H+ + NADH + octanoate | cytosol | 1.2.1.3, 1.1.1.70 | BPNJPA_01710 or BPNJPA_01715 or BPNJPA_14555 | -
aldehyde dehydrogenase, putative / antiquitin, putative | H2O + NADP + Acetaldehyde => 2 H+ + NADPH + Acetate | cytosol | 1.2.1.3, 1.1.1.70 | BPNJPA_01710 or BPNJPA_01715 or BPNJPA_14555 | -
3-Butyn-1-al:NAD+ oxidoreductase | H2O + NAD + 3-Butyn-1-al <=> 2 H+ + NADH + 3-Butynoate | cytosol | 1.2.1.3, 1.1.1.70 | BPNJPA_01710 or BPNJPA_01715 or BPNJPA_14555 | -
ALDEHYDE DEHYDROGENASE | H2O + NAD + 2-Oxopropanal => Pyruvate + 2 H+ + NADH | cytosol | 1.2.1.3, 1.1.1.70 | BPNJPA_01710 or BPNJPA_01715 or BPNJPA_14555 | -